One subsystem of Pseudomonas aeruginosa PAO1 SEED model (binfalse/BiVeS-SBML), a genome-scale metabolic model of Pseudomonas aeruginosa PAO1: 26 reactions and 15 genes.

reaction | equation | compartment | EC | gene rule | PMID
precorrin-6Y:NADP+ oxidoreductase | NADP + Precorrin 6B ⇌ NADPH + H+ + Precorrin 6A | cytosol | 1.3.1.54 | peg.2909 | -
adenosylcobyric acid:(R)-1-aminopropan-2-ol ligase (ADP-forming) | ATP + 1-Aminopropan-2-ol + Adenosylcobyric acid ⇌ ADP + Phosphate + H+ + Adenosyl cobinamide | cytosol | 6.3.1.10 | peg.1276 | -
Adenosyl cobinamide kinase | ATP + Adenosyl cobinamide ⇌ ADP + H+ + Adenosyl cobinamide phosphate | cytosol | 2.7.1.156 | peg.1279 | -
adenosylcobyric acid:(R)-1-aminopropan-2-yl phosphate ligase | ATP + (R)-1-Aminopropan-2-yl phosphate + Adenosylcobyric acid ⇌ ADP + Phosphate + 2 H+ + Adenosyl cobinamide phosphate | cytosol | 6.3.1.10 | peg.1276 | -
rxn04413 | GTP + Adenosyl cobinamide ⇌ GDP + H+ + Adenosyl cobinamide phosphate | cytosol | 2.7.1.156 | peg.1279 | -
ATP:cobinamide Cobeta-adenosyltransferase | ATP + Cobinamide ⇌ Triphosphate + Adenosyl cobinamide | cytosol | 2.5.1.17 | (peg.1273) or (peg.4399) | -
cob(I)alamin adenosyltransferase | ATP + Cbl ⇌ Calomide + Triphosphate | cytosol | 2.5.1.17 | (peg.1273) or (peg.4399) | -
S-Adenosyl-L-methionine:precorrin-4 C20-methyltransferase | S-Adenosyl-L-methionine + H+ + Precorrin 2 ⇌ S-Adenosyl-homocysteine + Precorrin 3A | cytosol | 2.1.1.130 | peg.2904 | -
rxn07588 | S-Adenosyl-L-methionine + Cobalt-precorrin 6B ⇌ S-Adenosyl-homocysteine + H+ + Cobalt-precorrin 7 | cytosol | 2.1.1.-, 2.1.1.132 | peg.2907 | -
cobalt-precorrin-4 methyltransferase | S-Adenosyl-L-methionine + Cobalt-precorrin 4 ⇌ S-Adenosyl-homocysteine + Cobalt-precorrin 5A | cytosol | 2.1.1.133 | peg.2948 | -
rxn07589 | S-Adenosyl-L-methionine + Cobalt-precorrin 7 ⇌ CO2 + S-Adenosyl-homocysteine + Cobalt-precorrin 8 | cytosol | 2.1.1.196 | peg.2907 | -
S-adenosyl-L-methionine:cobalt-factor-II C20-methyltransferase | S-Adenosyl-L-methionine + Cobalt-precorrin 2 ⇌ S-Adenosyl-homocysteine + H+ + Cobalt-precorrin 3 | cytosol | 2.1.1.151 | peg.2904 | -
S-Adenosyl-L-methionine:precorrin-3B C17-methyltransferase | S-Adenosyl-L-methionine + Precorrin 3B ⇌ S-Adenosyl-homocysteine + 2 H+ + Precorrin 4 | cytosol | 2.1.1.131 | peg.2903 | -
rxn07587 | S-Adenosyl-L-methionine + Cobalt-precorrin 5B ⇌ S-Adenosyl-homocysteine + H+ + Cobalt-precorrin 6 | cytosol | 2.1.1.195 | peg.2908 | -
S-Adenosyl-L-methionine:1-precorrin-6Y C5,15-methyltransferase | 2 S-Adenosyl-L-methionine + Precorrin 6B ⇌ CO2 + 2 S-Adenosyl-homocysteine + 2 H+ + Precorrin 8 | cytosol | 2.1.1.132 | peg.2907 | -
S-adenosyl-L-methionine:precorrin-4 C11 methyltransferase | S-Adenosyl-L-methionine + Precorrin 4 ⇌ S-Adenosyl-homocysteine + H+ + Precorrin 5 | cytosol | 2.1.1.133 | peg.2948 | -
precorrin-3B C17-methyltransferase | S-Adenosyl-L-methionine + Cobalt-precorrin 3 ⇌ S-Adenosyl-homocysteine + H+ + Cobalt-precorrin 4 | cytosol | 2.1.1.131 | peg.2903 | -
Precorrin 8X 11,12-methylmutase | H+ + Precorrin 8 ⇌ Hydrogenobyrinate | cytosol | 5.4.1.2 | peg.2905 | -
Hydrogenobyrinate  <=> Hydrogenobyrinate a,c diamide | H2O + 2 ATP + 2 L-Glutamine + Hydrogenobyrinate ⇌ 2 ADP + PPi + 2 L-Glutamate + Hydrogenobyrinate diamide | cytosol | - | peg.1274 | -
rxn06979 | 2 H2O + 2 ATP + 2 L-Glutamine + Cobyrinate ⇌ 2 ADP + 2 Phosphate + 2 L-Glutamate + 2 H+ + Cob(II)yrinate diamide | cytosol | 6.3.1.- | peg.1274 | -
cob(II)yrinic acid-a,c-diamide:FMN oxidoreductase | FMNH2 + 2 Cob(II)yrinate diamide ⇌ FMN + 2 H+ + 2 Cob(I)yrinate diamide | cytosol | 1.16.8.1 | peg.1275 | -
precorrin-6A reductase | NADPH + H+ + Cobalt-precorrin 6 ⇌ NADP + Cobalt-precorrin 6B | cytosol | 1.3.1.54 | peg.2909 | -
precorrin-8X methylmutase | Cobalt-precorrin 8 ⇌ Cobyrinate | cytosol | 5.4.1.2 | peg.2905 | -
rxn07586 | H2O + Cobalt-precorrin 5A ⇌ H+ + Acetaldehyde + Cobalt-precorrin 5B | cytosol | 3.7.1.12 | peg.2903 | -
Precorrin 3A + Oxygen <=> Precorrin 3B | 0.5 O2 + Precorrin 3A ⇌ Precorrin 3B | cytosol | - | peg.2906 | -
S-Adenosyl-L-methionine:uroporphyrin-III C-methyltransferase | NAD + Precorrin 2 ⇌ NADH + H+ + Sirohydrochlorin | cytosol | 1.3.1.76 | peg.1779 | -

Genes: peg.2909, peg.1279, peg.2903, peg.1276, peg.2906, peg.1274, peg.2907, peg.2948, peg.2904, peg.2905, peg.1273, peg.4399, peg.2908, peg.1275, peg.1779

Subsystem: Coenzyme B12 biosynthesis